A KEGG organism pathway
Organism: Helicobacter pylori 52 (Prokaryotes > Bacteria > Campylobacterota > Helicobacter)
Derived from the reference map by orthology, which does not show that the pathway is active here.

[Interactions and regulation (reference wiring, genes placed by orthology)]
  HPKB_0549 [moaD] activates HPKB_0550 [MOCS2B].

[Genes]
  HPKB_0016: argininosuccinate synthase [K00566; EC 2.8.1.13]
  trmU (HPKB_1267): tRNA (5-methylaminomethyl-2-thiouridylate)-methyltransferase [K00566; EC 2.8.1.13]
  HPKB_0550: molybdopterin converting factor, subunit 2 (moaE) [K03635; EC 2.8.1.12]
  HPKB_0549: sulfur-carrier protein [K03636]
  moaC (HPKB_0552): molybdenum cofactor biosynthesis protein C [K03637; EC 4.6.1.17]
  mogA (HPKB_0551): molybdenum cofactor biosynthesis protein [K03831; EC 2.7.7.75]
  HPKB_0230: cysteine desulfurase [K04487; EC 2.8.1.7]

The pathway described above: Sulfur relay system - Helicobacter pylori 52
KEGG pathway hpz04122
Class: Genetic Information Processing > Folding, sorting and degradation
